Path2Models BMID000000141304: Pentose phosphate pathway
Organism: Escherichia coli (strain K12 / DH10B)
29 reactions and 31 genes.
The model assigns no subsystems; reactions are grouped by the KEGG pathway of their KEGG reaction, so a group may be only a fragment of its pathway. Arrows are two-way because the pipeline did not curate directions.

1. D-fructose-1,6-bisphosphate D-glyceraldehyde-3-phosphate-lyase (glycerone-phosphate-forming) (MNXR2184_i), EC 4.1.2.13
   D-fructofuranose 1,6-bisphosphate(4-) ⇌ D-glyceraldehyde 3-phosphate + glycerone phosphate  (intracellular)
   Genes: ECDH10B_2250 or ECDH10B_3100

2. 2-dehydro-3-deoxy-D-gluconate-6-phosphate D-glyceraldehyde-3-phosphate-lyase (MNXR1488_i), EC 4.1.2.-, 4.1.2.14
   pyruvate + D-glyceraldehyde 3-phosphate ⇌ 2-dehydro-3-deoxy-6-phosphonato-D-gluconate(3-)  (intracellular)
   Genes: ECDH10B_1991

3. ATP:2-dehydro-3-deoxy-D-gluconate 6-phosphotransferase (MNXR1485_i), EC 2.7.1.45
   H(+) + 2-dehydro-3-deoxy-6-phosphonato-D-gluconate(3-) + ADP ⇌ ATP + 2-dehydro-3-deoxy-D-gluconate  (intracellular)
   Genes: ECDH10B_3703

4. 6-Phospho-D-gluconate hydro-lyase(2-dehydro-3-deoxy-6-phospho-D-gluconate-forming) (MNXR1874_i), EC 4.2.1.12
   H2O + 2-dehydro-3-deoxy-6-phosphonato-D-gluconate(3-) ⇌ 6-phosphonatooxy-D-gluconate  (intracellular)
   Genes: ECDH10B_1992

5. 6-phospho-D-gluconate:NADP+ 2-oxidoreductase (decarboxylating) (MNXR2793_i), EC 1.1.1.-, 1.1.1.44
   CO(2) + D-ribulose 5-phosphate(2-) + NADPH ⇌ 6-phosphonatooxy-D-gluconate + NADP(+)  (intracellular)
   Genes: ECDH10B_2177

6. 6-Phospho-D-glucono-1,5-lactone lactonohydrolase (MNXR4190_i), EC 3.1.1.31
   H2O + 6-O-phosphono-D-glucono-1,5-lactone ⇌ H(+) + 6-phosphonatooxy-D-gluconate  (intracellular)
   Genes: ECDH10B_0835

7. ATP:D-Gluconate 6-phosphotransferase (MNXR2794_i), EC 2.7.1.12
   H(+) + 6-phosphonatooxy-D-gluconate + ADP ⇌ ATP + D-gluconate  (intracellular)
   Genes: ECDH10B_3610 or ECDH10B_4461

8. D-gluconate:NADP+ 2-oxidoreductase (MNXR6884_i), EC 1.1.1.215
   H(+) + 2-dehydro-D-gluconate + NADPH ⇌ D-gluconate + NADP(+)  (intracellular)
   Genes: ECDH10B_3732

9. D-Gluconate:(acceptor) 2-oxidoreductase (MNXR59281_i), EC 1.1.99.3
   H(+) + D-gluconate + FAD ⇌ H(+) + FADH2 + 2-dehydro-D-gluconate  (intracellular)
   Genes: ECDH10B_3732

10. D-glucose-6-phosphate:NADP+ 1-oxidoreductase (MNXR2456_i), EC 1.1.1.49
   H(+) + 6-O-phosphono-D-glucono-1,5-lactone + NADPH ⇌ NADP(+) + beta-D-glucose 6-phosphate(2-)  (intracellular)
   Genes: ECDH10B_1993

11. alpha-D-Glucose 6-phosphate ketol-isomerase (MNXR6501_i), EC 5.1.3.15, 5.3.1.9
   alpha-D-glucose 6-phosphate(2-) ⇌ beta-D-glucose 6-phosphate(2-)  (intracellular)
   Genes: ECDH10B_4214 or ECDH10B_1918

12. 2-deoxy-D-ribose-5-phosphate acetaldehyde-lyase (D-glyceraldehyde-3-phosphate-forming) (MNXR1794_i), EC 4.1.2.4
   D-glyceraldehyde 3-phosphate + acetaldehyde ⇌ 2-deoxy-D-ribofuranose 5-phosphate(2-)  (intracellular)
   Genes: ECDH10B_4539

13. R02750 (MNXR34453_i), EC 2.7.1.15
   H(+) + 2-deoxy-D-ribofuranose 5-phosphate(2-) + ADP ⇌ ATP + Deoxyribose  (intracellular)
   Genes: ECDH10B_3940

14. 2-deoxy-D-ribose 1-phosphate 1,5-phosphomutase (MNXR4396_i), EC 5.4.2.7
   2-deoxy-alpha-D-ribose 1-phosphate(2-) ⇌ 2-deoxy-D-ribofuranose 5-phosphate(2-)  (intracellular)
   Genes: ECDH10B_4541

15. Sedoheptulose-7-phosphate:D-glyceraldehyde-3-phosphate glycolaldehyde transferase (MNXR56324_i), EC 2.2.1.1
   sedoheptulose 7-phosphate(2-) + D-glyceraldehyde 3-phosphate ⇌ D-xylulose 5-phosphate(2-) + D-ribose 5-phosphate  (intracellular)
   Genes: ECDH10B_2630 or ECDH10B_3110

16. ATP:D-ribose-5-phosphate diphosphotransferase (MNXR55861_i), EC 2.7.6.1
   H(+) + AMP + 5-phosphoribosyl diphosphate ⇌ ATP + D-ribose 5-phosphate  (intracellular)
   Genes: ECDH10B_1260

17. D-Ribose 1,5-phosphomutase (MNXR55844_i), EC 5.4.2.2, 5.4.2.7
   alpha-D-ribose 1-phosphate(2-) ⇌ D-ribose 5-phosphate  (intracellular)
   Genes: ECDH10B_4541 or ECDH10B_0753

18. ATP:D-ribose 5-phosphotransferase (MNXR57089_i), EC 2.7.1.15
   H(+) + ADP + D-ribose 5-phosphate ⇌ ATP + beta-D-ribose  (intracellular)
   Genes: ECDH10B_3940

19. D-ribose-5-phosphate aldose-ketose-isomerase (MNXR55894_i), EC 5.3.1.20, 5.3.1.6
   D-ribulose 5-phosphate(2-) ⇌ D-ribose 5-phosphate  (intracellular)
   Genes: ECDH10B_3089 or ECDH10B_4281

20. D-Ribulose-5-phosphate 3-epimerase (MNXR4653_i), EC 5.1.3.1
   D-xylulose 5-phosphate(2-) ⇌ D-ribulose 5-phosphate(2-)  (intracellular)
   Genes: ECDH10B_3561

21. D-Fructose 6-phosphate:D-glyceraldehyde-3-phosphate glycolaldehyde transferase (MNXR35646_i), EC 2.2.1.1
   D-xylulose 5-phosphate(2-) + D-erythrose 4-phosphate(2-) ⇌ D-glyceraldehyde 3-phosphate + beta-D-fructofuranose 6-phosphate(2-)  (intracellular)
   Genes: ECDH10B_2630 or ECDH10B_3110

22. sedoheptulose-7-phosphate:D-glyceraldehyde-3-phosphate glyceronetransferase (MNXR35645_i), EC 2.2.1.2
   D-erythrose 4-phosphate(2-) + beta-D-fructofuranose 6-phosphate(2-) ⇌ sedoheptulose 7-phosphate(2-) + D-glyceraldehyde 3-phosphate  (intracellular)
   Genes: ECDH10B_0008 or ECDH10B_2629

23. ATP:D-fructose-6-phosphate 1-phosphotransferase (MNXR39694_i), EC 2.7.1.11
   H(+) + D-fructofuranose 1,6-bisphosphate(4-) + ADP ⇌ ATP + beta-D-fructofuranose 6-phosphate(2-)  (intracellular)
   Genes: ECDH10B_1861 or ECDH10B_4105 or ECDH10B_4114 or ECDH10B_4427

24. D-Fructose-1,6-bisphosphate 1-phosphohydrolase (MNXR39683_i), EC 3.1.3.11
   H2O + D-fructofuranose 1,6-bisphosphate(4-) ⇌ beta-D-fructofuranose 6-phosphate(2-) + phosphate  (intracellular)
   Genes: ECDH10B_4114 or ECDH10B_4427 or ECDH10B_1861 or ECDH10B_4105

25. alpha-D-Glucose 6-phosphate ketol-isomerase (MNXR35757_i), EC 5.3.1.9
   beta-D-fructofuranose 6-phosphate(2-) ⇌ alpha-D-glucose 6-phosphate(2-)  (intracellular)
   Genes: ECDH10B_4214

26. ADP:D-fructose-6-phosphate 1-phosphotransferase (MNXR39702_i), EC 2.7.1.146
   H(+) + AMP + D-fructofuranose 1,6-bisphosphate(4-) ⇌ ADP + beta-D-fructofuranose 6-phosphate(2-)  (intracellular)
   Genes: ECDH10B_1861 or ECDH10B_4105 or ECDH10B_4114 or ECDH10B_4427

27. ATP:ribose-1,5-bisphosphate phosphotransferase (MNXR55872_i), EC 2.7.4.23
   5-phosphoribosyl diphosphate + ADP ⇌ ATP + alpha-D-ribose 1,5-bisphosphate  (intracellular)
   Genes: ECDH10B_4285

28. D-glucose:ubiquinone oxidoreductase (MNXR36337_i), EC 1.1.5.2
   D-glucono-1,5-lactone + Ubiquinol ⇌ D-glucopyranose + Ubiquinone  (intracellular)
   Genes: ECDH10B_0104

29. D-glucose:acceptor 1-oxidoreductase (MNXR56635_i), EC 1.1.99.10, 1.1.99.35
   AH2 + D-glucono-1,5-lactone ⇌ D-glucopyranose + an oxidized electron acceptor  (intracellular)
   Genes: ECDH10B_0104